One subsystem of Aspergillus_nidulans.ASM1142v1-M--35.009554676422326 (zoey-rw/soil_microbe_GEMs), a genome-scale metabolic model of an organism or community that the file does not name: 15 reactions and 10 genes.
The model file names no subsystems; reactions are grouped by the subsystem or pathway that their identifiers have in BiGG, VMH, KEGG or MetaCyc, so a group may be only a fragment of its pathway.

1. Phosphoenolpyruvate:D-erythrose-4-phosphate C-(1-carboxyvinyl)transferase (phosphate hydrolysing. 2-carboxy-2-oxoethyl-forming) (2.5.1.54)
   D-erythrose 4-phosphate(2-) + water + phosphonatoenolpyruvate => 2-dehydro-3-deoxy-D-arabino-heptonate 7-phosphate + hydrogenphosphate  (cytosol)
   Genes: CBF85341
   KEGG R01826

2. 2-Dehydro-3-deoxy-D-arabino-heptonate 7-phosphate phosphate-lyase (cyclyzing) (4.2.3.4)
   2-dehydro-3-deoxy-D-arabino-heptonate 7-phosphate => 3-dehydroquinate + hydrogenphosphate  (cytosol)
   Genes: CBF69538
   KEGG R03083

3. 3-Dehydroquinate hydro-lyase (4.2.1.10)
   3-dehydroquinate => 3-dehydroshikimate + water  (cytosol)
   Genes: CBF77703
   KEGG R03084

4. shikimate:NAD+ 3-oxidoreductase (1.1.1.282)
   3-dehydroshikimate + 2 H+ + NADH(2-) => NAD(1-) + shikimate  (cytosol)
   KEGG R06847

5. ATP:shikimate 3-phosphotransferase (2.7.1.71)
   ATP(4-) + shikimate => ADP(3-) + 2 H+ + shikimate 5-phosphate(3-)  (cytosol)
   Genes: CBF88944
   KEGG R02412

6. Phosphoenolpyruvate:3-phosphoshikimate 5-O-(1-carboxyvinyl)-transferase (2.5.1.19)
   phosphonatoenolpyruvate + shikimate 5-phosphate(3-) => 5-O-(1-carboxylatovinyl)-3-phosphonatoshikimate + hydrogenphosphate  (cytosol)
   Genes: CBF88944
   KEGG R03460

7. 5-O-(1-Carboxyvinyl)-3-phosphoshikimate phosphate-lyase (chorismate-forming) (4.2.3.5)
   5-O-(1-carboxylatovinyl)-3-phosphonatoshikimate => chorismate(2-) + hydrogenphosphate  (cytosol)
   Genes: CBF81316
   KEGG R01714

8. chorismate pyruvate-lyase (amino-accepting anthranilate-forming) (4.1.3.27)
   chorismate(2-) + ammonium => anthranilate + water + H+ + pyruvate  (cytosol)
   Genes: CBF89063
   KEGG R00985

9. N-(5-Phospho-D-ribosyl)anthranilate:pyrophosphate phosphoribosyl-transferase (2.4.2.18)
   anthranilate + 5-O-phosphonato-alpha-D-ribofuranosyl diphosphate(5-) => diphosphate(3-) + N-(5-phosphonato-beta-D-ribosyl)anthranilate  (cytosol)
   Genes: CBF75727
   KEGG R01073

10. N-(5-Phospho-D-ribosyl)anthranilate ketol-isomerase (5.3.1.24)
   N-(5-phosphonato-beta-D-ribosyl)anthranilate => 1-(2-carboxylatophenylamino)-1-deoxy-D-ribulose 5-phosphate(3-)  (cytosol)
   Genes: CBF89063
   KEGG R03509

11. 1-(2-Carboxyphenylamino)-1-deoxy-D-ribulose-5-phosphate carboxy-lyase(cyclizing) (4.1.1.48)
   1-(2-carboxylatophenylamino)-1-deoxy-D-ribulose 5-phosphate(3-) + H+ => (1S,2R)-1-C-(indol-3-yl)glycerol 3-phosphate(2-) + carbon dioxide + water  (cytosol)
   Genes: CBF89063
   KEGG R03508

12. Chorismate pyruvatemutase (5.4.99.5)
   chorismate(2-) => (1s,4s)-prephenate(2-)  (cytosol)
   Genes: CBF71622
   KEGG R01715

13. Prephenate:NADP+ oxidoreductase(decarboxylating) (1.3.1.13)
   NADP(3-) + (1s,4s)-prephenate(2-) => 3-(4-hydroxyphenyl)pyruvate + carbon dioxide + NADPH(4-)  (cytosol)
   Genes: CBF70480
   KEGG R01730

14. prephenate hydro-lyase (decarboxylating phenylpyruvate-forming) (4.2.1.51|4.2.1.91)
   H+ + (1s,4s)-prephenate(2-) => carbon dioxide + water + keto-phenylpyruvate  (cytosol)
   Genes: CBF77876
   KEGG R01373

15. 3-dehydroshikimate hydro-lyase (4.2.1.118)
   3-dehydroshikimate => 3,4-dihydroxybenzoate + water  (cytosol)
   KEGG R01627

Subsystem: Phenylalanine, tyrosine and tryptophan biosynthesis